kegg_model (ArnaudBelcour/kegg2bipartitegraph): Methanogenesis, methanol => methane
Organism: an organism or community that the file does not name
7 reactions and 19 genes.

1. CoB,CoM,ferredoxin:coenzyme F420 oxidoreductase
   Coenzyme B + Coenzyme M + 2 Coenzyme F420 + 2 Reduced ferredoxin + 2 H+ -> Coenzyme M 7-mercaptoheptanoylthreonine-phosphate heterodisulfide + 2 Reduced coenzyme F420 + 2 Oxidized ferredoxin  (cytosol)
   Genes: K03388 or K03389 or K03390

2. CoB,CoM:ferredoxin oxidoreductase
   Coenzyme B + Coenzyme M + 2 Oxidized ferredoxin -> Coenzyme M 7-mercaptoheptanoylthreonine-phosphate heterodisulfide + 2 Reduced ferredoxin + 2 H+  (cytosol)
   Genes: K03388 or K03389 or K03390 or K22480 or K22481 or K22482

3. coenzyme B,coenzyme M,ferredoxin:formate oxidoreductase
   Coenzyme B + Coenzyme M + 2 Reduced ferredoxin + 2 CO2 + 2 H+ -> Coenzyme M 7-mercaptoheptanoylthreonine-phosphate heterodisulfide + 2 Oxidized ferredoxin + 2 Formate  (cytosol)
   Genes: K00125 or K03388 or K03389 or K03390 or K14127 or K22516

4. coenzyme B:coenzyme M:methanophenazine oxidoreductase
   Coenzyme M 7-mercaptoheptanoylthreonine-phosphate heterodisulfide + Dihydromethanophenazine -> Coenzyme B + Coenzyme M + Methanophenazine  (cytosol)
   Genes: K08264 or K08265

5. methanol:coenzyme M methyltransferase
   Methanol + Coenzyme M -> 2-(Methylthio)ethanesulfonate + H2O  (cytosol)
   Genes: K04480 or K14080 or K14081

6. 2-(methylthio)ethanesulfonate:N-(7-thioheptanoyl)-3-O-phosphothreonine S-(2-sulfoethyl)thiotransferase
   Coenzyme B + 2-(Methylthio)ethanesulfonate -> Coenzyme M 7-mercaptoheptanoylthreonine-phosphate heterodisulfide + Methane  (cytosol)
   Genes: K00399 or K00401 or K00402

7. CoB,CoM,ferredoxin:H2 oxidoreductase
   Coenzyme B + Coenzyme M + 2 Reduced ferredoxin + 2 H+ -> Coenzyme M 7-mercaptoheptanoylthreonine-phosphate heterodisulfide + 2 Oxidized ferredoxin + 2 Hydrogen  (cytosol)
   Genes: K03388 or K03389 or K03390 or K14126 or K14127 or K14128

Genes: K03388, K03389, K03390, K00125, K14127, K22516, K04480, K14080, K14081, K22480, K22481, K22482, K14126, K14128, K08264, K08265, K00399, K00401, K00402